Organism: Bos taurus
Category: Metabolic

## Description
A triglyceride (TG, triacylglycerol, TAG, or triacylglyceride) is an ester derived from glycerol and three fatty acids. Triglycerides are the main constituents of body fat in humans and other animals, as well as vegetable fat. They are also present in the blood to enable the bidirectional transference of adipose fat and blood glucose from the liver, and are a major component of human skin oils (Wikipedia). De novo biosynthesis of triglycerides is also known as the phosphatidic acid pathway, and it is mainly associated with the liver and adipose tissue. All membrane-localized enzymes are coloured dark green in the image. First, dihydroxyacetone phosphate (or glycerone phosphate) from glycolysis is used by the cytosolic enzyme glycerol-3-phosphate dehydrogenase [NAD(+)] to synthesize sn-glycerol 3-phosphate. Second, the mitochondrial outer membrane enzyme glycerol-3-phosphate acyltransferase esterifies an acyl-group to the sn-1 position of sn-glycerol 3-phosphate to form 1-acyl-sn-glycerol 3-phosphate (lysophosphatidic acid or LPA). The next three steps are localized to the endoplasmic reticulum membrane. The enzyme 1-acyl-sn-glycerol-3-phosphate acyltransferase converts LPA into phosphatidic acid (1,2-diacyl-sn-glycerol 3-phosphate) by esterifying an acyl-group to the sn-2 position of the glycerol backbone. Next, magnesium-dependent phosphatidate phosphatase catalyzes the conversion of phosphatidic acid into diacylglycerol. Last, the enzyme diacylglycerol O-acyltransferase synthesizes triacylglycerol from diacylglycerol and a fatty acyl-CoA.

## Proteins
Glycerol-3-phosphate dehydrogenase [NAD(+)], cytoplasmic (GPD1, Q5EA88); Dihydroxyacetone phosphate acyltransferase (GNPAT, A4IF87); Lipin 1 (LPIN1, E1BPE8); Diacylglycerol O-acyltransferase 1 (DGAT1, Q8MK44); 1-acyl-sn-glycerol-3-phosphate acyltransferase alpha (AGPAT1, Q95JH2)

## Metabolites
Coenzyme A; DG(20:0/12:0/0:0); Dihydroxyacetone phosphate; Eicosanoyl-CoA; Glycerol 3-phosphate; Hydrogen Ion; Isododecanoyl-CoA; LPA(20:0/0:0); Lauroyl-CoA; NAD; NADH; PA(20:0/12:0); Phosphate; TG(20:0/12:0/i-12:0); Water

## Steps
1. NADH + Dihydroxyacetone phosphate + Hydrogen Ion => NAD + Glycerol 3-phosphate; catalyst: Glycerol-3-phosphate dehydrogenase [NAD(+)], cytoplasmic (GPD1)
2. Eicosanoyl-CoA + Glycerol 3-phosphate => Coenzyme A + LPA(20:0/0:0); catalyst: Dihydroxyacetone phosphate acyltransferase (GNPAT)
3. Transport: LPA(20:0/0:0) [Mitochondrial Outer Membrane] => LPA(20:0/0:0) [Endoplasmic Reticulum Membrane]
4. LPA(20:0/0:0) + Lauroyl-CoA => Coenzyme A + PA(20:0/12:0); catalyst: 1-acyl-sn-glycerol-3-phosphate acyltransferase alpha (AGPAT1)
5. Water + PA(20:0/12:0) => DG(20:0/12:0/0:0) + Phosphate; catalyst: Lipin 1 (LPIN1)
6. DG(20:0/12:0/0:0) + Isododecanoyl-CoA => Coenzyme A + TG(20:0/12:0/i-12:0); catalyst: Diacylglycerol O-acyltransferase 1 (DGAT1)

## Linked pathways
Glycolysis via Dihydroxyacetone phosphate

Pathway: De Novo Triacylglycerol Biosynthesis TG(20:0/12:0/i-12:0) (SMP0109090, PW110133)